PlantCoreMetabolism v2.0.0 (sshameer/DielLeafModeling): histidinebiosynthesis
Organism: an organism or community that the file does not name
10 reactions.

1. ATPPHOSPHORIBOSYLTRANS-RXN:NIL, EC 2.4.2.17
   0.1 aATP + 0.2 aPRPP + 0.8 PRPP + 0.9 ATP => 0.55 PPi + 0.45 bPPI + 0.75 H+ + PHOSPHORIBOSYL-ATP  (plastid)

2. HISTPRATPHYD-RXN:Phosphoribosyl-ATP pyrophosphatase, EC 3.6.1.31
   H2O + PHOSPHORIBOSYL-ATP => 1.45 H+ + 0.55 PPi + PHOSPHORIBOSYL-AMP + 0.45 bPPI  (plastid)

3. HISTCYCLOHYD-RXN:Phosphoribosyl-AMP cyclohydrolase, EC 3.5.4.19
   H2O + PHOSPHORIBOSYL-AMP => PHOSPHORIBOSYL-FORMIMINO-AICAR-P  (plastid)

4. PRIBFAICARPISOM-RXN:N-(5'-phospho-D-ribosylformimino)-5-amino-1-(5''-phosphoribosyl)-4- imidazole carboxamide isomerase, EC 5.3.1.16
   PHOSPHORIBOSYL-FORMIMINO-AICAR-P => PHOSPHORIBULOSYL-FORMIMINO-AICAR-P  (plastid)

5. GLUTAMIDOTRANS-RXN:NIL, EC 2.4.2.-
   L-Glutamine + PHOSPHORIBULOSYL-FORMIMINO-AICAR-P => L-Glutamate + AICAR + H+ + D-ERYTHRO-IMIDAZOLE-GLYCEROL-P  (plastid)

6. IMIDPHOSDEHYD-RXN:Imidazoleglycerol-phosphate dehydratase, EC 4.2.1.19
   D-ERYTHRO-IMIDAZOLE-GLYCEROL-P => IMIDAZOLE-ACETOL-P + H2O  (plastid)

7. HISTAMINOTRANS-RXN:Histidinol-phosphate aminotransferase, EC 2.6.1.9
   IMIDAZOLE-ACETOL-P + L-Glutamate => L-HISTIDINOL-P + 2-KETOGLUTARATE  (plastid)

8. HISTIDPHOS-RXN:Histidinol-phosphatase, EC 3.1.3.15
   L-HISTIDINOL-P + H2O => L-Histidinol + Pi  (plastid)

9. HISTOLDEHYD-RXN:Histidinol dehydrogenase, EC 1.1.1.23
   NAD + L-Histidinol => 0.65 bHISTIDINAL + 1.35 H+ + 0.35 L-Histidinal + NADH  (plastid)

10. HISTALDEHYD-RXN:Histidinol dehydrogenase, EC 1.1.1.23
   H2O + 0.65 bHISTIDINAL + 0.35 L-Histidinal + NAD => NADH + 1.65 H+ + L-Histidine  (plastid)